One subsystem of 694055.4 (emmamglass/ProbioticsAndWomensHealth), a genome-scale metabolic model of Ornithinibacillus contaminans: 7 reactions and 6 genes.
The model file names no subsystems; reactions are grouped by the subsystem or pathway that their identifiers have in BiGG, VMH, KEGG or MetaCyc, so a group may be only a fragment of its pathway.
Identifiers like laz:A8A57_04315 are KEGG genes, often of other species, which seem to stand in for this genome's matching genes.

1. sedoheptulose 7-phosphate isomerase, EC 5.3.1.28
   Sedoheptulose7-phosphate <=> D-Glycero-D-manno-heptose7-phosphate  (cytosol)
   Genes: laz:A8A57_04315

2. D-glycero-alpha-D-manno-heptose 7-phosphate aldose-ketose-isomerase, EC 5.3.1.28
   Sedoheptulose7-phosphate <=> (5R)-5-[(1R)-1-hydroxy-2-(phosphonatooxy)ethyl]-alpha-D-lyxopyranose  (cytosol)
   Genes: laz:A8A57_04315

3. CTP:3-deoxy-D-manno-octulosonate cytidylyltransferase, EC 2.7.7.38
   CTP + KDO => CMP-KDO + PPi + H+  (cytosol)
   Genes: lyj:FKV23_08795

4. (3R)-3-Hydroxymyristoyl-[Acyl-Carrier Protein]:Udp-3-O-[(3R)-3-Hydroxymyristoyl]-Alpha-D-Glucosamine N-Acetyltransferase, EC 2.3.1.191
   UDP-2,3-bis(3-hydroxytetradecanoyl)glucosamine + ACP <=> UDP-3-O-(beta-hydroxymyristoyl)-D-glucosamine + HMA  (cytosol)
   Genes: dai:Desaci_4447

5. D-Glycero-Alpha-D-Manno-Heptose 1,7-Bisphosphate 7-Phosphohydrolase, EC 3.1.3.83
   (5R)-5-[(1R)-1-hydroxy-2-(phosphonatooxy)ethyl]-1-O-phosphonato-alpha-D-lyxopyranose + H2O <=> 1-O-phosphonato-D-glycero-alpha-D-manno-heptopyranose + Phosphate  (cytosol)
   Genes: psyo:PB01_15190 or lao:AOX59_14155

6. D-Glycero-Beta-D-Manno-Heptose 1,7-Bisphosphate 7-Phosphohydrolase, EC 3.1.3.82
   D-Glycero-D-manno-heptose1-7-bisphosphate + H2O <=> D-Glycero-D-manno-heptose1-phosphate + Phosphate  (cytosol)
   Genes: psyo:PB01_15190 or lao:AOX59_14155

7. Udp-2,3-Bis(3-Hydroxytetradecanoyl)Glucosamine:2,3-Bis-(3-Hydroxytetradecanoyl)-Alpha-D-Glucosaminyl-1-Phosphate 2,3-Bis(3-Hydroxytetradecanoyl)-Glucosaminyltransferase, EC 2.4.1.182
   Lipid X + UDP-2,3-bis(3-hydroxytetradecanoyl)glucosamine <=> Lipid A disaccharide + UDP  (cytosol)
   Genes: bacc:BRDCF_p905

Genes: laz:A8A57_04315, lyj:FKV23_08795, dai:Desaci_4447, psyo:PB01_15190, lao:AOX59_14155, bacc:BRDCF_p905

Subsystem: Lipopolysaccharide biosynthesis